AGORA2 Cutibacterium acnes 6609: Methionine and cysteine metabolism
Organism: Cutibacterium acnes 6609
17 reactions and 21 genes.

1. 3-Sulfinoalanine:NAD+ Oxidoreductase
   3-Sulfino-L-alanine + H2O + NAD+ <-> 3-Sulfinopyruvate + NADH + Ammonium  (cytosol)
   Genes: TIB1ST10_RS11525

2. homoserine O-trans-acetylase, EC 2.3.1.31
   Acetyl-CoA + L-homoserine <-> O-Acetyl-L-homoserine + CoA  (cytosol)
   Genes: 1031709.3.1287.peg

3. 3-Mercaptolactate:NAD+ Oxidoreductase, EC 1.1.1.27
   3-Mercaptolactate + NAD+ <-> H+ + 3-mercaptopyruvate + NADH  (cytosol)
   Genes: TIB1ST10_RS09840 or TIB1ST10_RS04490 or WP_002513835.1 or TIB1ST10_RS00065

4. 3-Mercaptopyruvate:Cyanide Sulfurtransferase, EC 2.8.1.2
   3-mercaptopyruvate + Sulfite -> Pyruvate + thiosulfate(2-)  (cytosol)
   Genes: TIB1ST10_RS07135

5. cysteine synthase (Thiosulfate), EC 2.5.1.47
   O-Acetyl-L-serine + Reduced thioredoxin + thiosulfate(2-) <-> Acetate + L-cysteine + H+ + Sulfite + Oxidized thioredoxin  (cytosol)
   Genes: TIB1ST10_RS04865

6. Cysteine Desulfhydrase, EC 4.4.1.1
   L-cysteine + H2O -> Hydrogen sulfide + Ammonium + Pyruvate  (cytosol)
   Genes: WP_002530942.1

7. cysteine synthase, EC 2.5.1.47
   O-Acetyl-L-serine + Hydrogen sulfide -> Acetate + L-cysteine + H+  (cytosol)
   Genes: 1031709.3.1021_5.peg

8. L-methionine-S-oxide reductase, reversible, EC 1.8.4.13, 1.8.4.14
   L-Methionine Sulfoxide + Reduced thioredoxin <-> H2O + L-methionine + Oxidized thioredoxin  (cytosol)
   Genes: TIB1ST10_RS02865

9. Methionine Adenosyltransferase, EC 2.5.1.6
   ATP + H2O + L-methionine -> S-Adenosyl-L-methionine + phosphate + Diphosphate  (cytosol)
   Genes: TIB1ST10_RS08035 or TIB1ST10_RS06020

10. S-adenosyl-L-methionine:myricetin O-methyltransferase
   S-Adenosyl-L-methionine + 3-O-Methylmyricetin <-> S-Adenosyl-L-homocysteine + H+ + 3,5-O-Dimethylmyricetin  (cytosol)
   Genes: WP_002524506.1

11. S-adenosylhomocysteine nucleosidase reversible, EC 3.2.2.9
   S-Adenosyl-L-homocysteine + H2O <-> Adenine + S-Ribosyl-L-homocysteine  (cytosol)
   Genes: TIB1ST10_RS05520 and (WP_002518978.1 or TIB1ST10_RS05520)

12. S-ribosylhomocysteine cleavage enzyme, EC 4.4.1.21
   S-Ribosyl-L-homocysteine -> 4,5-dihydroxy-2,3-pentanedione + L-homocysteine  (cytosol)
   Genes: TIB1ST10_RS02280 or WP_002517386.1 or TIB1ST10_RS12210

13. Cystathionine Beta-Synthase, EC 4.2.1.22
   L-homocysteine + L-serine -> L-cystathionine + H2O  (cytosol)
   Genes: 1031709.3.1021_5.peg

14. S-adenosyl-L-methionine:S-adenosyl-L-methionine 3-amino-3-carboxypropyltransferase
   3 S-Adenosyl-L-methionine <-> 3 5-Methylthioadenosine + 4 H+ + Nicotianamine  (cytosol)
   Genes: TIB1ST10_RS04865

15. 3-Mercaptopyruvate Sulfurtransferase, EC 2.8.1.2
   hydrogen cyanide + 3-mercaptopyruvate -> H+ + Pyruvate + thiocyanate  (cytosol)
   Genes: TIB1ST10_RS07135

16. Serine acetyltransferase (EC 2.3.1.30)
   Acetyl-CoA + L-serine -> O-Acetyl-L-serine + CoA  (cytosol)
   Genes: 1031709.3.1865_1.peg

17. L-Serine Ammonia-Lyase Ec:4.3.1.17
   L-serine -> Ammonium + Pyruvate  (cytosol)
   Genes: TIB1ST10_RS02015 and TIB1ST10_RS02015